One subsystem of KBase model GCF_000442645.1, a genome-scale metabolic model of Corynebacterium maris DSM 45190: 11 reactions and 8 genes.
The model file names no subsystems; reactions are grouped by the subsystem or pathway that their identifiers have in BiGG, VMH, KEGG or MetaCyc, so a group may be only a fragment of its pathway.

reaction | equation | compartment | EC | gene rule | PMID
Hexanoyl-CoA:acetyl-CoA C-acyltransferase | Acetyl-CoA + Hexanoyl-CoA ⇌ CoA + 3-Oxooctanoyl-CoA | cytosol | 2.3.1.16 | B841_RS00725 and B841_RS12670 and B841_RS00400 and B841_RS01995 and B841_RS10270 | -
(S)-Hydroxydecanoyl-CoA hydro-lyase | (S)-Hydroxydecanoyl-CoA ⇌ H2O + (2E)-Decenoyl-CoA | cytosol | 4.2.1.17, 4.2.1.74 | B841_RS12665 and B841_RS11515 and B841_RS12675 | -
(S)-3-Hydroxydodecanoyl-CoA hydro-lyase | (S)-3-Hydroxydodecanoyl-CoA ⇌ H2O + (2E)-Dodecenoyl-CoA | cytosol | 4.2.1.17, 4.2.1.74 | B841_RS12665 and B841_RS11515 and B841_RS12675 | -
(S)-3-Hydroxyhexadecanoyl-CoA hydro-lyase | (S)-3-Hydroxyhexadecanoyl-CoA ⇌ H2O + (2E)-Hexadecenoyl-CoA | cytosol | 4.2.1.17, 4.2.1.74 | B841_RS12665 and B841_RS11515 and B841_RS12675 | -
Octanoyl-CoA:acetyl-CoA C-acyltransferase | Acetyl-CoA + Octanoyl-CoA ⇌ CoA + 3-Oxodecanoyl-CoA | cytosol | 2.3.1.16 | B841_RS00725 and B841_RS12670 and B841_RS00400 and B841_RS01995 and B841_RS10270 | -
myristoyl-CoA:acetylCoA C-myristoyltransferase | Acetyl-CoA + Myristoyl-CoA ⇌ CoA + 3-Oxopalmitoyl-CoA | cytosol | 2.3.1.155, 2.3.1.16 | B841_RS00725 and B841_RS12670 and B841_RS00400 and B841_RS01995 and B841_RS10270 | -
(S)-Hydroxyoctanoyl-CoA hydro-lyase | (S)-Hydroxyoctanoyl-CoA ⇌ H2O + (2E)-Octenoyl-CoA | cytosol | 4.2.1.17, 4.2.1.74 | B841_RS12665 and B841_RS11515 and B841_RS12675 | -
Decanoyl-CoA:acetyl-CoA C-acyltransferase | Acetyl-CoA + Decanoyl-CoA ⇌ CoA + 3-Oxododecanoyl-CoA | cytosol | 2.3.1.16 | B841_RS00725 and B841_RS12670 and B841_RS00400 and B841_RS01995 and B841_RS10270 | -
butanoyl-CoA:acetyl-CoA C-butanoyltransferase | Acetyl-CoA + Butyryl-CoA ⇌ CoA + 3-Oxohexanoyl-CoA | cytosol | 2.3.1.16, 2.3.1.9 | (B841_RS00725 and B841_RS12670 and B841_RS00400 and B841_RS01995 and B841_RS10270) or (B841_RS00725 and B841_RS12670 and B841_RS00400 and B841_RS01995) | -
(S)-3-Hydroxytetradecanoyl-CoA hydro-lyase | (S)-3-Hydroxytetradecanoyl-CoA ⇌ H2O + (2E)-Tetradecenoyl-CoA | cytosol | 4.2.1.17, 4.2.1.74 | B841_RS12665 and B841_RS11515 and B841_RS12675 | -
Lauroyl-CoA:acetyl-CoA C-acyltransferase | Acetyl-CoA + Lauroyl-CoA ⇌ CoA + 3-Oxotetradecanoyl-CoA | cytosol | 2.3.1.16 | B841_RS00725 and B841_RS12670 and B841_RS00400 and B841_RS01995 and B841_RS10270 | -

Subsystem: Fatty acid elongation